One subsystem of Lactobacillus rhamnosus strain RI-004 (Tjmoutinho/Lactobacillus), a genome-scale metabolic model of Lacticaseibacillus rhamnosus: 5 reactions and 6 genes.
The model file names no subsystems; reactions are grouped by the subsystem or pathway that their identifiers have in BiGG, VMH, KEGG or MetaCyc, so a group may be only a fragment of its pathway.

1. L-cysteinylglycine dipeptidase, EC 3.4.11.1, 3.4.11.2, 3.4.11.23
   H2O + Cys-Gly <=> Glycine + L-Cysteine  (cytosol)
   Genes: 47715_._244_._peg_._717 or (47715_._244_._peg_._1372 or 47715_._244_._peg_._2917)

2. L-Glutamate:L-cysteine gamma-ligase (ADP-forming), EC 6.3.2.2
   ATP + L-Glutamate + L-Cysteine => ADP + Phosphate + H+ + gamma-Glutamylcysteine  (cytosol)
   Genes: 47715_._244_._peg_._2077

3. glutathione gamma-glutamylaminopeptidase, EC 2.3.2.2, 3.4.19.13
   L-Glutamate + Cys-Gly => H2O + GSH  (cytosol)

4. Glutathione:hydrogen-peroxide oxidoreductase, EC 1.11.1.9
   H2O2 + 2 GSH => 2 H2O + Oxidized glutathione  (cytosol)
   Genes: 47715_._244_._peg_._16 or 47715_._244_._peg_._16

5. Thiosulfate:thiol sulfurtransferase, EC 2.8.1.3
   2 GSH + H2S2O3 <=> H+ + Sulfite + Oxidized glutathione + H2S  (cytosol)
   Genes: 47715_._244_._peg_._1162

Subsystem: Glutathione metabolism